A KEGG organism pathway
Organism: Dyella sp. M7H15-1 (Prokaryotes > Bacteria > other Gammaproteobacteria > Dyella)
Projected from a reference pathway through KEGG orthologs, so not all of it need apply to this organism.

Reaction sequence 1 (genes listed for only part of it):
1. Sulfur-carrier protein => Adenylyl-[sulfur-carrier protein]. Reaction R07459. No gene is listed for this step.
2. Adenylyl-[sulfur-carrier protein] => Thiocarboxy-[sulfur-carrier protein]. Reaction R07461. No gene is listed for this step.
3. New starting compound: L-Tyrosine => Iminoglycine. Reaction R10246. No gene is listed for this step.
4. 1-Deoxy-D-xylulose 5-phosphate + Iminoglycine + Thiocarboxy-[sulfur-carrier protein] => 2-[(2R,5Z)-2-Carboxy-4-methylthiazol-5(2H)-ylidene]ethyl phosphate. 1-Deoxy-D-xylulose 5-phosphate + Iminoglycine + Thiocarboxy-[sulfur-carrier protein] <=> 2-[(2R,5Z)-2-Carboxy-4-methylthiazol-5(2H)-ylidene]ethyl phosphate + Sulfur-carrier protein + 2 H2O (R10247, EC 2.8.1.10). Catalysed by thiazole synthase: EO087_09585.
5. 2-[(2R,5Z)-2-Carboxy-4-methylthiazol-5(2H)-ylidene]ethyl phosphate => 2-(2-Carboxy-4-methylthiazol-5-yl)ethyl phosphate. Reaction R09977. No gene is listed for this step.
6. New starting compound: Aminoimidazole ribotide => 4-Amino-2-methyl-5-(phosphooxymethyl)pyrimidine. Aminoimidazole ribotide + S-Adenosyl-L-methionine <=> 4-Amino-2-methyl-5-(phosphooxymethyl)pyrimidine + 5'-Deoxyadenosine + L-Methionine + Formate + CO (R03472, EC 4.1.99.17). Catalysed by phosphomethylpyrimidine synthase: thiC (EO087_09120).
7. 4-Amino-2-methyl-5-(phosphooxymethyl)pyrimidine => 4-Amino-5-hydroxymethyl-2-methylpyrimidine diphosphate. ATP + 4-Amino-2-methyl-5-(phosphooxymethyl)pyrimidine <=> ADP + 4-Amino-5-hydroxymethyl-2-methylpyrimidine diphosphate (R04509, EC 2.7.4.7). Catalysed by hydroxymethylpyrimidine/phosphomethylpyrimidine kinase: thiD (EO087_06320).
8. 4-Amino-5-hydroxymethyl-2-methylpyrimidine diphosphate + 2-(2-Carboxy-4-methylthiazol-5-yl)ethyl phosphate => Thiamin monophosphate. 4-Amino-5-hydroxymethyl-2-methylpyrimidine diphosphate + 2-(2-Carboxy-4-methylthiazol-5-yl)ethyl phosphate <=> Thiamin monophosphate + Diphosphate + CO2 (R10712, EC 2.5.1.3). Catalysed by thiamine-phosphate pyrophosphorylase: thiE (EO087_04230).
9. Thiamin monophosphate => Thiamin diphosphate. ATP + Thiamin monophosphate <=> ADP + Thiamin diphosphate (R00617, EC 2.7.4.16). Catalysed by thiamine-monophosphate kinase: thiL (EO087_07320).

Reaction sequence 2 (genes listed for only part of it):
1. 5-(2-Hydroxyethyl)-4-methylthiazole => 4-Methyl-5-(2-phosphooxyethyl)thiazole. Reaction R04448. No gene is listed for this step.
2. New starting compound: 4-Amino-5-hydroxymethyl-2-methylpyrimidine => 4-Amino-2-methyl-5-(phosphooxymethyl)pyrimidine. ATP + 4-Amino-5-hydroxymethyl-2-methylpyrimidine <=> ADP + 4-Amino-2-methyl-5-(phosphooxymethyl)pyrimidine (R03471, EC 2.7.1.49). Catalysed by hydroxymethylpyrimidine/phosphomethylpyrimidine kinase: thiD.
3. 4-Amino-2-methyl-5-(phosphooxymethyl)pyrimidine => 4-Amino-5-hydroxymethyl-2-methylpyrimidine diphosphate. Reaction R04509 (thiD), as in step 7 of reaction sequence 1.
4. 4-Amino-5-hydroxymethyl-2-methylpyrimidine diphosphate + 4-Methyl-5-(2-phosphooxyethyl)thiazole => Thiamin monophosphate. 4-Amino-5-hydroxymethyl-2-methylpyrimidine diphosphate + 4-Methyl-5-(2-phosphooxyethyl)thiazole <=> Diphosphate + Thiamin monophosphate (R03223, EC 2.5.1.3). Catalysed by thiamine-phosphate pyrophosphorylase: thiE.

Further reactions:
* Thiamin monophosphate => Thiamine. Thiamin monophosphate + H2O <=> Thiamine + Orthophosphate (R02135, EC 3.1.3.100). Catalysed by ribosome biogenesis GTPase / thiamine phosphate phosphatase: rsgA (EO087_12815).
* Thiamin diphosphate => Thiamin monophosphate. Thiamin diphosphate + H2O <=> Thiamin monophosphate + Orthophosphate (R00615, EC 3.6.1.-). Catalysed by ribosome biogenesis GTPase / thiamine phosphate phosphatase: rsgA.
* Thiamin diphosphate => Thiamin triphosphate. Thiamin diphosphate + ADP <=> Thiamin triphosphate + AMP (R11319, EC 2.7.4.3). Catalysed by adenylate kinase: EO087_09085.
* D-Glyceraldehyde 3-phosphate + Pyruvate => 1-Deoxy-D-xylulose 5-phosphate. Pyruvate + D-Glyceraldehyde 3-phosphate <=> 1-Deoxy-D-xylulose 5-phosphate + CO2 (R05636, EC 2.2.1.7). Catalysed by 1-deoxy-D-xylulose-5-phosphate synthase: dxs (EO087_04585).

The pathway described above: Thiamine metabolism - Dyella sp. M7H15-1
KEGG pathway dye00730
Class: Metabolism > Metabolism of cofactors and vitamins
